Pathway: Biosynthesis of siderophore group nonribosomal peptides - Escherichia sp. F1
KEGG pathway esf01053
Organism: Escherichia sp. F1 (Prokaryotes > Bacteria > Enterobacteria > Escherichia)
Derived from the reference map by orthology, which does not show that the pathway is active here.
Only part of this genome's gene assignments is listed here.
Class: Metabolism > Metabolism of terpenoids and polyketides

Reactions
  Chorismate <=> Isochorismate (R01717, EC 5.4.4.2). Catalysed by menaquinone-specific isochorismate synthase: menF (ACK8NJ_07680).
  (2S,3S)-2,3-Dihydro-2,3-dihydroxybenzoate => 2,3-Dihydroxybenzoate. (2S,3S)-2,3-Dihydro-2,3-dihydroxybenzoate + NAD+ <=> 2,3-Dihydroxybenzoate + NADH + H+ (R01505, EC 1.3.1.28). Catalysed by 2,3-dihydro-2,3-dihydroxybenzoate dehydrogenase: entA (ACK8NJ_16880).
  2,3-Dihydroxybenzoate => Enterochelin. 6 ATP + 3 2,3-Dihydroxybenzoate + 3 L-Serine <=> Enterochelin + 6 AMP + 6 Diphosphate (R07644, EC 6.3.2.14). Catalysed by enterobactin synthetase component D / holo-[acyl-carrier protein] synthase: entD (ACK8NJ_16950).
